Lactobacillus murinus strain UBA3408 (Tjmoutinho/Lactobacillus): Amino sugar and nucleotide sugar metabolism
Organism: Ligilactobacillus murinus
15 reactions and 17 genes.
The model file names no subsystems; reactions are grouped by the subsystem or pathway that their identifiers have in BiGG, VMH, KEGG or MetaCyc, so a group may be only a fragment of its pathway.

- Neu5Ac <-> Pyruvate + N-Acetyl-D-mannosamine in the cytosol. N-Acetylneuraminate pyruvate-lyase (N-acetyl-D-mannosamine-forming) (EC 2.7.1.59, 4.1.3.3, 4.2.1.66), encoded by 1622_._18_._peg_._1334 or 1622_._18_._peg_._1334.
- ATP + N-Acetyl-D-mannosamine <-> ADP + H+ + N-Acetylmannosamine 6-phosphate in the cytosol. ATP:N-acyl-D-mannosamine 6-phosphotransferase (EC 2.7.1.60), encoded by 1622_._18_._peg_._1335 or 1622_._18_._peg_._1433.
- N-Acetyl-D-glucosamine 6-phosphate <-> N-Acetylmannosamine 6-phosphate in the cytosol. N-Acetyl-D-glucosamine 6-phosphate 2-epimerase (EC 5.1.3.9), encoded by 1622_._18_._peg_._1333 or 1622_._18_._peg_._823.
- CDPparatose <-> CDPtyvelose in the cytosol. CDP-3,6-dideoxy-D-glucose 2-epimerase (EC 5.1.3.10), encoded by 1622_._18_._peg_._1067 or 1622_._18_._peg_._1629.
- N-Acetyl-D-glucosamine 6-phosphate <-> N-Acetyl-D-glucosamine1-phosphate in the cytosol. N-Acetyl-D-glucosamine 1-phosphate 1,6-phosphomutase (EC 5.4.2.3), encoded by 1622_._18_._peg_._991.
- UTP + N-Acetyl-D-glucosamine1-phosphate <-> PPi + UDP-N-acetylglucosamine in the cytosol. UTP:N-acetyl-alpha-D-glucosamine-1-phosphate uridylyltransferase (EC 2.7.7.23), encoded by (1622_._18_._peg_._400 and 1622_._18_._peg_._400) or 1622_._18_._peg_._83.
- H2O + UDP-N-acetylglucosamine -> UDP + N-Acetyl-D-mannosamine in the cytosol. UDP-N-acetyl-D-glucosamine 2-epimerase (EC 3.2.1.183, 5.1.3.14), encoded by 1622_._18_._peg_._1067 or 1622_._18_._peg_._1629.
- UDP-N-acetylglucosamine <-> UDP-N-acetyl-D-mannosamine in the cytosol. UDP-N-acetyl-D-glucosamine 2-epimerase (EC 5.1.3.14), encoded by 1622_._18_._peg_._1067 or 1622_._18_._peg_._1629.
- UDP-N-acetylglucosamine + Phosphoenolpyruvate <-> Phosphate + UDP-N-acetylglucosamine enolpyruvate in the cytosol. Phosphoenolpyruvate:UDP-N-acetyl-D-glucosamine 1-carboxyvinyl-transferase (EC 2.5.1.7), encoded by 1622_._18_._peg_._1032 or 1622_._18_._peg_._744.
- NADP + UDP-MurNAc <-> NADPH + H+ + UDP-N-acetylglucosamine enolpyruvate in the cytosol. UDP-N-acetylmuramate:NADP+ oxidoreductase (EC 1.1.1.158, 1.3.1.98), encoded by 1622_._18_._peg_._145.
- UDP-N-acetylglucosamine -> UDP-N-acetyl-D-galactosamine in the cytosol. UDP-N-acetyl-D-glucosamine 4-epimerase (EC 5.1.3.2, 5.1.3.7), no gene assigned.
- Acetyl-CoA + D-Glucosamine1-phosphate -> CoA + H+ + N-Acetyl-D-glucosamine1-phosphate in the cytosol. Acetyl-CoA:D-glucosamine-1-phosphate N-acetyltransferase (EC 2.3.1.157), encoded by 1622_._18_._peg_._400 and 1622_._18_._peg_._400.
- ATP + D-Galacturonate <-> ADP + H+ + D-Galacturonate 1-phosphate in the cytosol. ATP:D-galacturonate 1-phosphotransferase (EC 2.7.1.44), encoded by 1622_._18_._peg_._913.
- D-Glucosamine1-phosphate <-> D-Glucosamine phosphate in the cytosol. D-Glucosamine 1-phosphate 1,6-phosphomutase (EC 5.4.2.10), encoded by 1622_._18_._peg_._1128 or 1622_._18_._peg_._1608.
- H2O + D-Glucosamine phosphate -> NH3 + D-fructose-6-phosphate in the cytosol. D-glucosamine-6-phosphate aminohydrolase (ketol isomerizing) (EC 3.5.99.6), encoded by 1622_._18_._peg_._388.